One subsystem of Generic genome-scale metabolic model of Homo sapiens (QuantitativeBiology/ai-hackathon-humangem), a genome-scale metabolic model of Homo sapiens: 131 reactions and 6 genes.

- CoA + O-acetylcarnitine ⇌ acetyl-CoA + L-carnitine in the endoplasmic reticulum. Acetyl-CoA:carnitine O-acetyltransferase (EC 2.3.1.7), encoded by CRAT. PMID 14598172, 2351134, 6361812, 8132483. Rhea 21136; KEGG R02396; MetaNetX MNXR190198.
- L-carnitine [cytosol] + O-acetylcarnitine [endoplasmic reticulum] ⇌ L-carnitine [endoplasmic reticulum] + O-acetylcarnitine [cytosol]. solute carrier (L-carnitine), encoded by SLC22A5. PMID 14598172, 18406340, 6361812, 8132483, 1735445, 1988962, 2351134, 2355017, 7892212. MetaNetX MNXR96898.
- L-carnitine [cytosol] + malonyl-carnitine [endoplasmic reticulum] ⇌ L-carnitine [endoplasmic reticulum] + malonyl-carnitine [cytosol]. solute carrier (L-carnitine), encoded by SLC25A20. PMID 14598172, 18406340, 6361812, 8132483, 1735445, 1988962, 2351134, 2355017, 7892212. MetaNetX MNXR105420.
- CoA + malonyl-carnitine ⇌ L-carnitine + malonyl-CoA in the endoplasmic reticulum. palmitoyl-CoA:L-carnitine O-palmitoyltransferase (EC 2.3.1.7), encoded by CRAT. PMID 1735445, 1988962, 2355017, 6361812, 7892212. MetaNetX MNXR157400.
- dodecanoylcarnitine [endoplasmic reticulum] + L-carnitine [cytosol] ⇌ dodecanoylcarnitine [cytosol] + L-carnitine [endoplasmic reticulum]. solute carrier (dodecanoylcarnitine), encoded by SLC22A5. MetaNetX MNXR158542.
- CoA + dodecanoylcarnitine ⇌ lauroyl-CoA + L-carnitine in the endoplasmic reticulum. carnitine O-acetyltransferase (dodecanoylcarnitine) (EC 2.3.1.7), encoded by CRAT. MetaNetX MNXR190348.
- L-carnitine [cytosol] + tridecanoylcarnitine [endoplasmic reticulum] ⇌ L-carnitine [endoplasmic reticulum] + tridecanoylcarnitine [cytosol]. solute carrier (L-carnitine), encoded by SLC22A5.
- CoA + tridecanoylcarnitine ⇌ L-carnitine + tridecanoyl-CoA in the endoplasmic reticulum. carnitine O-acetyltransferase (tridecanoylcarnitine) (EC 2.3.1.7), encoded by CRAT.
- L-carnitine [cytosol] + tetradecanoylcarnitine [endoplasmic reticulum] ⇌ L-carnitine [endoplasmic reticulum] + tetradecanoylcarnitine [cytosol]. solute carrier (L-carnitine), encoded by SLC22A5. MetaNetX MNXR155030.
- CoA + tetradecanoylcarnitine ⇌ L-carnitine + myristoyl-CoA in the endoplasmic reticulum. carnitine O-acetyltransferase (tetradecanoylcarnitine) (EC 2.3.1.7), encoded by CRAT. MetaNetX MNXR189492.
- L-carnitine [cytosol] + tetradecenoylcarnitine(5) [endoplasmic reticulum] ⇌ L-carnitine [endoplasmic reticulum] + tetradecenoylcarnitine(5) [cytosol]. solute carrier (L-carnitine), encoded by SLC22A5.
- (9E)-tetradecenoyl-CoA + L-carnitine ⇌ CoA + tetradecenoylcarnitine(5) in the endoplasmic reticulum. carnitine O-acetyltransferase ((9E)-tetradecenoyl-CoA) (EC 2.3.1.7), encoded by CRAT.
- L-carnitine [cytosol] + tetradecenoylcarnitine(7) [endoplasmic reticulum] ⇌ L-carnitine [endoplasmic reticulum] + tetradecenoylcarnitine(7) [cytosol]. solute carrier (L-carnitine), encoded by SLC22A5.
- (7Z)-tetradecenoyl-CoA + L-carnitine ⇌ CoA + tetradecenoylcarnitine(7) in the endoplasmic reticulum. carnitine O-acetyltransferase ((7Z)-tetradecenoyl-CoA) (EC 2.3.1.7), encoded by CRAT.
- L-carnitine [cytosol] + tetradecenoylcarnitine(9) [endoplasmic reticulum] ⇌ L-carnitine [endoplasmic reticulum] + tetradecenoylcarnitine(9) [cytosol]. solute carrier (L-carnitine), encoded by SLC22A5.
- 5-tetradecenoyl-CoA + L-carnitine ⇌ CoA + tetradecenoylcarnitine(9) in the endoplasmic reticulum. carnitine O-acetyltransferase (5-tetradecenoyl-CoA) (EC 2.3.1.7), encoded by CRAT.
- L-carnitine [cytosol] + pentadecanoylcarnitine [endoplasmic reticulum] ⇌ L-carnitine [endoplasmic reticulum] + pentadecanoylcarnitine [cytosol]. solute carrier (L-carnitine), encoded by SLC22A5.
- CoA + pentadecanoylcarnitine ⇌ L-carnitine + pentadecanoyl-CoA in the endoplasmic reticulum. carnitine O-acetyltransferase (pentadecanoylcarnitine) (EC 2.3.1.7), encoded by CRAT.
- L-carnitine [cytosol] + L-palmitoylcarnitine [endoplasmic reticulum] ⇌ L-carnitine [endoplasmic reticulum] + L-palmitoylcarnitine [cytosol]. solute carrier (L-carnitine), encoded by SLC22A5. PMID 14598172, 18406340, 6361812, 8132483, 1735445, 1988962, 2351134, 2355017, 7892212, 9399886. MetaNetX MNXR105417.
- CoA + L-palmitoylcarnitine ⇌ L-carnitine + palmitoyl-CoA in the endoplasmic reticulum. palmitoyl-CoA:L-carnitine O-palmitoyltransferase (EC 2.3.1.7), encoded by CRAT. PMID 1735445, 1988962, 2355017, 6361812, 7892212, 7711730. Rhea 12661; KEGG R01923; MetaNetX MNXR190744.
- hexadecenoylcarnitine(9) [endoplasmic reticulum] + L-carnitine [cytosol] ⇌ hexadecenoylcarnitine(9) [cytosol] + L-carnitine [endoplasmic reticulum]. solute carrier (hexadecenoylcarnitine(9)), encoded by SLC22A5. MetaNetX MNXR158548.
- 7-hexadecenoyl-CoA + L-carnitine ⇌ CoA + hexadecenoylcarnitine(9) in the endoplasmic reticulum. carnitine O-acetyltransferase (7-hexadecenoyl-CoA) (EC 2.3.1.7), encoded by CRAT. MetaNetX MNXR158547.
- L-carnitine [cytosol] + palmitoleoyl-carnitine [endoplasmic reticulum] ⇌ L-carnitine [endoplasmic reticulum] + palmitoleoyl-carnitine [cytosol]. solute carrier (L-carnitine), encoded by SLC22A5. PMID 14598172, 18406340, 6361812, 8132483, 1735445, 1988962, 2351134, 2355017, 7892212. MetaNetX MNXR105418.
- CoA + palmitoleoyl-carnitine ⇌ L-carnitine + palmitoleoyl-CoA in the endoplasmic reticulum. palmitoyl-CoA:L-carnitine O-palmitoyltransferase (EC 2.3.1.7), encoded by CRAT. PMID 1735445, 1988962, 2355017, 6361812, 7892212. MetaNetX MNXR96387.
- heptadecanoylcarnitine [endoplasmic reticulum] + L-carnitine [cytosol] ⇌ heptadecanoylcarnitine [cytosol] + L-carnitine [endoplasmic reticulum]. solute carrier (heptadecanoylcarnitine), encoded by SLC22A5. MetaNetX MNXR158549.
- CoA + heptadecanoylcarnitine ⇌ heptadecanoyl-CoA + L-carnitine in the endoplasmic reticulum. carnitine O-acetyltransferase (heptadecanoylcarnitine) (EC 2.3.1.7), encoded by CRAT. MetaNetX MNXR100686.
- heptadecenoylcarnitine(7) [endoplasmic reticulum] + L-carnitine [cytosol] ⇌ heptadecenoylcarnitine(7) [cytosol] + L-carnitine [endoplasmic reticulum]. solute carrier (heptadecenoylcarnitine(7)), encoded by SLC22A5.
- (10Z)-heptadecenoyl-CoA + L-carnitine ⇌ CoA + heptadecenoylcarnitine(7) in the endoplasmic reticulum. carnitine O-acetyltransferase ((10Z)-heptadecenoyl-CoA) (EC 2.3.1.7), encoded by CRAT.
- heptadecenoylcarnitine(8) [endoplasmic reticulum] + L-carnitine [cytosol] ⇌ heptadecenoylcarnitine(8) [cytosol] + L-carnitine [endoplasmic reticulum]. solute carrier (heptadecenoylcarnitine(8)), encoded by SLC22A5.
- 9-heptadecenoyl-CoA + L-carnitine ⇌ CoA + heptadecenoylcarnitine(8) in the endoplasmic reticulum. carnitine O-acetyltransferase (9-heptadecenoyl-CoA) (EC 2.3.1.7), encoded by CRAT.
- L-carnitine [cytosol] + stearoylcarnitine [endoplasmic reticulum] ⇌ L-carnitine [endoplasmic reticulum] + stearoylcarnitine [cytosol]. solute carrier (L-carnitine), encoded by SLC22A5.
- CoA + stearoylcarnitine ⇌ L-carnitine + stearoyl-CoA in the endoplasmic reticulum. carnitine O-acetyltransferase (stearoylcarnitine) (EC 2.3.1.7), encoded by CRAT.
- L-carnitine [cytosol] + octadecenoylcarnitine(5) [endoplasmic reticulum] ⇌ L-carnitine [endoplasmic reticulum] + octadecenoylcarnitine(5) [cytosol]. solute carrier (L-carnitine), encoded by SLC22A5.
- (13Z)-octadecenoyl-CoA + L-carnitine ⇌ CoA + octadecenoylcarnitine(5) in the endoplasmic reticulum. carnitine O-acetyltransferase ((13Z)-octadecenoyl-CoA) (EC 2.3.1.7), encoded by CRAT.
- L-carnitine [cytosol] + (11Z)-octadecenoylcarnitine [endoplasmic reticulum] ⇌ L-carnitine [endoplasmic reticulum] + (11Z)-octadecenoylcarnitine [cytosol]. solute carrier (L-carnitine), encoded by SLC22A5.
- CoA + (11Z)-octadecenoylcarnitine ⇌ cis-vaccenoyl-CoA + L-carnitine in the endoplasmic reticulum. carnitine O-acetyltransferase (octadecenoylcarnitine(7)) (EC 2.3.1.7), encoded by CRAT.
- L-carnitine [endoplasmic reticulum] + L-oleoylcarnitine [cytosol] → L-carnitine [cytosol] + L-oleoylcarnitine [endoplasmic reticulum]. solute carrier (L-carnitine), encoded by SLC22A5. PMID 14598172, 18406340, 6361812, 8132483, 1735445, 1988962, 2351134, 2355017, 7892212.
- L-carnitine [cytosol] + (7Z)-octadecenoylcarnitine [endoplasmic reticulum] ⇌ L-carnitine [endoplasmic reticulum] + (7Z)-octadecenoylcarnitine [cytosol]. solute carrier (L-carnitine), encoded by SLC22A5.
- CoA + L-oleoylcarnitine ⇌ L-carnitine + oleoyl-CoA in the endoplasmic reticulum. carnitine O-acetyltransferase (L-oleoylcarnitine) (EC 2.3.1.7), encoded by CRAT. PMID 1735445, 1988962, 2355017, 6361812, 7892212.
- (9E)-octadecenoylcarnitine [cytosol] + L-carnitine [endoplasmic reticulum] → (9E)-octadecenoylcarnitine [endoplasmic reticulum] + L-carnitine [cytosol]. solute carrier ((9E)-octadecenoylcarnitine), encoded by SLC22A5. MetaNetX MNXR158557.
- (9E)-octadecenoylcarnitine + CoA → (9E)-octadecenoyl-CoA + L-carnitine in the endoplasmic reticulum. carnitine O-acetyltransferase ((9E)-octadecenoylcarnitine) (EC 2.3.1.7), encoded by CRAT.
- (7Z)-octadecenoyl-CoA + L-carnitine ⇌ CoA + (7Z)-octadecenoylcarnitine in the endoplasmic reticulum. carnitine O-acetyltransferase ((7Z)-octadecenoyl-CoA) (EC 2.3.1.7), encoded by CRAT.
- (6Z,9Z)-octadecadienoylcarnitine [cytosol] + L-carnitine [endoplasmic reticulum] → (6Z,9Z)-octadecadienoylcarnitine [endoplasmic reticulum] + L-carnitine [cytosol]. solute carrier ((6Z,9Z)-octadecadienoylcarnitine), encoded by SLC22A5. MetaNetX MNXR158560.
- (6Z,9Z)-octadecadienoylcarnitine + CoA → (6Z,9Z)-octadecadienoyl-CoA + L-carnitine in the endoplasmic reticulum. carnitine O-acetyltransferase ((6Z,9Z)-octadecadienoylcarnitine) (EC 2.3.1.7), encoded by CRAT.
- L-carnitine [cytosol] + nonadecanoylcarnitine [endoplasmic reticulum] ⇌ L-carnitine [endoplasmic reticulum] + nonadecanoylcarnitine [cytosol]. solute carrier (L-carnitine), encoded by SLC22A5.
- CoA + nonadecanoylcarnitine ⇌ L-carnitine + nonadecanoyl-CoA in the endoplasmic reticulum. carnitine O-acetyltransferase (nonadecanoylcarnitine) (EC 2.3.1.7), encoded by CRAT.
- eicosanoylcarnitine [endoplasmic reticulum] + L-carnitine [cytosol] ⇌ eicosanoylcarnitine [cytosol] + L-carnitine [endoplasmic reticulum]. solute carrier (eicosanoylcarnitine), encoded by SLC22A5.
- CoA + eicosanoylcarnitine ⇌ eicosanoyl-CoA + L-carnitine in the endoplasmic reticulum. carnitine O-acetyltransferase (eicosanoylcarnitine) (EC 2.3.1.7), encoded by CRAT.
- eicosenoylcarnitine(9) [endoplasmic reticulum] + L-carnitine [cytosol] ⇌ eicosenoylcarnitine(9) [cytosol] + L-carnitine [endoplasmic reticulum]. solute carrier (eicosenoylcarnitine(9)), encoded by SLC22A5.
- (11Z)-eicosenoyl-CoA + L-carnitine ⇌ CoA + eicosenoylcarnitine(9) in the endoplasmic reticulum. carnitine O-acetyltransferase ((11Z)-eicosenoyl-CoA) (EC 2.3.1.7), encoded by CRAT.
- eicosenoylcarnitine(11) [endoplasmic reticulum] + L-carnitine [cytosol] ⇌ eicosenoylcarnitine(11) [cytosol] + L-carnitine [endoplasmic reticulum]. solute carrier (eicosenoylcarnitine(11)), encoded by SLC22A5.
- 9-eicosenoyl-CoA + L-carnitine ⇌ CoA + eicosenoylcarnitine(11) in the endoplasmic reticulum. carnitine O-acetyltransferase (9-eicosenoyl-CoA) (EC 2.3.1.7), encoded by CRAT.
- eicosenoylcarnitine(7) [endoplasmic reticulum] + L-carnitine [cytosol] ⇌ eicosenoylcarnitine(7) [cytosol] + L-carnitine [endoplasmic reticulum]. solute carrier (eicosenoylcarnitine(7)), encoded by SLC22A5.
- (13Z)-eicosenoyl-CoA + L-carnitine ⇌ CoA + eicosenoylcarnitine(7) in the endoplasmic reticulum. carnitine O-acetyltransferase ((13Z)-eicosenoyl-CoA) (EC 2.3.1.7), encoded by CRAT.
- (8Z,11Z)-eicosadienoylcarnitine [cytosol] + L-carnitine [endoplasmic reticulum] ⇌ (8Z,11Z)-eicosadienoylcarnitine [endoplasmic reticulum] + L-carnitine [cytosol]. solute carrier ((8Z,11Z)-eicosadienoylcarnitine), encoded by SLC22A5.
- (8Z,11Z)-eicosadienoyl-CoA + L-carnitine ⇌ (8Z,11Z)-eicosadienoylcarnitine + CoA in the endoplasmic reticulum. carnitine O-acetyltransferase ((8Z,11Z)-eicosadienoyl-CoA) (EC 2.3.1.7), encoded by CRAT.
- (5Z,8Z,11Z)-eicosatrienoylcarnitine [cytosol] + L-carnitine [endoplasmic reticulum] ⇌ (5Z,8Z,11Z)-eicosatrienoylcarnitine [endoplasmic reticulum] + L-carnitine [cytosol]. solute carrier ((5Z,8Z,11Z)-eicosatrienoylcarnitine), encoded by SLC22A5.
- (5Z,8Z,11Z)-eicosatrienoyl-CoA + L-carnitine ⇌ (5Z,8Z,11Z)-eicosatrienoylcarnitine + CoA in the endoplasmic reticulum. carnitine O-acetyltransferase ((5Z,8Z,11Z)-eicosatrienoyl-CoA) (EC 2.3.1.7), encoded by CRAT.
- heneicosanoylcarnitine [endoplasmic reticulum] + L-carnitine [cytosol] ⇌ heneicosanoylcarnitine [cytosol] + L-carnitine [endoplasmic reticulum]. solute carrier (heneicosanoylcarnitine), encoded by SLC22A5. MetaNetX MNXR158575.
- CoA + heneicosanoylcarnitine ⇌ heneicosanoyl-CoA + L-carnitine in the endoplasmic reticulum. carnitine O-acetyltransferase (heneicosanoylcarnitine) (EC 2.3.1.7), encoded by CRAT. MetaNetX MNXR158574.
- docosanoylcarnitine [endoplasmic reticulum] + L-carnitine [cytosol] ⇌ docosanoylcarnitine [cytosol] + L-carnitine [endoplasmic reticulum]. solute carrier (docosanoylcarnitine), encoded by SLC22A5. MetaNetX MNXR158577.
- CoA + docosanoylcarnitine ⇌ docosanoyl-CoA + L-carnitine in the endoplasmic reticulum. carnitine O-acetyltransferase (docosanoylcarnitine) (EC 2.3.1.7), encoded by CRAT. MetaNetX MNXR158576.
- docosenoylcarnitine [endoplasmic reticulum] + L-carnitine [cytosol] ⇌ docosenoylcarnitine [cytosol] + L-carnitine [endoplasmic reticulum]. solute carrier (docosenoylcarnitine), encoded by SLC22A5.
- (13Z)-docosenoyl-CoA + L-carnitine ⇌ CoA + docosenoylcarnitine in the endoplasmic reticulum. carnitine O-acetyltransferase ((13Z)-docosenoyl-CoA) (EC 2.3.1.7), encoded by CRAT.
- docosenoylcarnitine(11) [endoplasmic reticulum] + L-carnitine [cytosol] ⇌ docosenoylcarnitine(11) [cytosol] + L-carnitine [endoplasmic reticulum]. solute carrier (docosenoylcarnitine(11)), encoded by SLC22A5.
- (11Z)-docosenoyl-CoA + L-carnitine ⇌ CoA + docosenoylcarnitine(11) in the endoplasmic reticulum. carnitine O-acetyltransferase ((11Z)-docosenoyl-CoA) (EC 2.3.1.7), encoded by CRAT.
- L-carnitine [cytosol] + octadecatrienoylcarnitine [endoplasmic reticulum] ⇌ L-carnitine [endoplasmic reticulum] + octadecatrienoylcarnitine [cytosol]. solute carrier (L-carnitine), encoded by SLC22A5.
- CoA + octadecatrienoylcarnitine ⇌ L-carnitine + linolenoyl-CoA in the endoplasmic reticulum. carnitine O-acetyltransferase (octadecatrienoylcarnitine) (EC 2.3.1.7), encoded by CRAT.
- (6Z,9Z,12Z,15Z)-octadecatetraenoylcarnitine [cytosol] + L-carnitine [endoplasmic reticulum] ⇌ (6Z,9Z,12Z,15Z)-octadecatetraenoylcarnitine [endoplasmic reticulum] + L-carnitine [cytosol]. solute carrier ((6Z,9Z,12Z,15Z)-octadecatetraenoylcarnitine), encoded by SLC22A5. MetaNetX MNXR158584.
- (6Z,9Z,12Z,15Z)-octadecatetraenoyl-CoA + L-carnitine ⇌ (6Z,9Z,12Z,15Z)-octadecatetraenoylcarnitine + CoA in the endoplasmic reticulum. carnitine O-acetyltransferase ((6Z,9Z,12Z,15Z)-octadecatetraenoyl-CoA) (EC 2.3.1.7), encoded by CRAT. MetaNetX MNXR104602.
- (8Z,11Z,14Z,17Z)-eicosatetraenoylcarnitine [cytosol] + L-carnitine [endoplasmic reticulum] ⇌ (8Z,11Z,14Z,17Z)-eicosatetraenoylcarnitine [endoplasmic reticulum] + L-carnitine [cytosol]. solute carrier ((8Z,11Z,14Z,17Z)-eicosatetraenoylcarnitine), encoded by SLC22A5.
- (8Z,11Z,14Z,17Z)-eicosatetraenoyl-CoA + L-carnitine ⇌ (8Z,11Z,14Z,17Z)-eicosatetraenoylcarnitine + CoA in the endoplasmic reticulum. carnitine O-acetyltransferase ((8Z,11Z,14Z,17Z)-eicosatetraenoyl-CoA) (EC 2.3.1.7), encoded by CRAT.
- (5Z,8Z,11Z,14Z,17Z)-eicosapentaenoylcarnitine [cytosol] + L-carnitine [endoplasmic reticulum] ⇌ (5Z,8Z,11Z,14Z,17Z)-eicosapentaenoylcarnitine [endoplasmic reticulum] + L-carnitine [cytosol]. solute carrier ((5Z,8Z,11Z,14Z,17Z)-eicosapentaenoylcarnitine), encoded by SLC22A5.
- (5Z,8Z,11Z,14Z,17Z)-eicosapentaenoyl-CoA + L-carnitine ⇌ (5Z,8Z,11Z,14Z,17Z)-eicosapentaenoylcarnitine + CoA in the endoplasmic reticulum. carnitine O-acetyltransferase ((5Z,8Z,11Z,14Z,17Z)-eicosapentaenoyl-CoA) (EC 2.3.1.7), encoded by CRAT.
- (7Z,10Z,13Z,16Z,19Z)-docosapentaenoylcarnitine [cytosol] + L-carnitine [endoplasmic reticulum] ⇌ (7Z,10Z,13Z,16Z,19Z)-docosapentaenoylcarnitine [endoplasmic reticulum] + L-carnitine [cytosol]. solute carrier ((7Z,10Z,13Z,16Z,19Z)-docosapentaenoylcarnitine), encoded by SLC22A5. MetaNetX MNXR158587.
- (7Z,10Z,13Z,16Z,19Z)-docosapentaenoyl-CoA + L-carnitine ⇌ (7Z,10Z,13Z,16Z,19Z)-docosapentaenoylcarnitine + CoA in the endoplasmic reticulum. carnitine O-acetyltransferase ((7Z,10Z,13Z,16Z,19Z)-docosapentaenoyl-CoA) (EC 2.3.1.7), encoded by CRAT. MetaNetX MNXR96771.
- docosahexaenoylcarnitine [endoplasmic reticulum] + L-carnitine [cytosol] ⇌ docosahexaenoylcarnitine [cytosol] + L-carnitine [endoplasmic reticulum]. solute carrier (docosahexaenoylcarnitine), encoded by SLC22A5. MetaNetX MNXR158588.
- (4Z,7Z,10Z,13Z,16Z,19Z)-docosahexaenoyl-CoA + L-carnitine ⇌ CoA + docosahexaenoylcarnitine in the endoplasmic reticulum. carnitine O-acetyltransferase ((4Z,7Z,10Z,13Z,16Z,19Z)-docosahexaenoyl-CoA) (EC 2.3.1.7), encoded by CRAT. MetaNetX MNXR96403.
- (11Z,14Z,17Z)-eicosatrienoylcarnitine [cytosol] + L-carnitine [endoplasmic reticulum] ⇌ (11Z,14Z,17Z)-eicosatrienoylcarnitine [endoplasmic reticulum] + L-carnitine [cytosol]. solute carrier ((11Z,14Z,17Z)-eicosatrienoylcarnitine), encoded by SLC22A5.
- (11Z,14Z,17Z)-eicosatrienoyl-CoA + L-carnitine ⇌ (11Z,14Z,17Z)-eicosatrienoylcarnitine + CoA in the endoplasmic reticulum. carnitine O-acetyltransferase ((11Z,14Z,17Z)-eicosatrienoyl-CoA) (EC 2.3.1.7), encoded by CRAT.
- 13,16,19-docosatrienoylcarnitine [cytosol] + L-carnitine [endoplasmic reticulum] ⇌ 13,16,19-docosatrienoylcarnitine [endoplasmic reticulum] + L-carnitine [cytosol]. solute carrier (13,16,19-docosatrienoylcarnitine), encoded by SLC22A5.
- 13,16,19-docosatrienoyl-CoA + L-carnitine ⇌ 13,16,19-docosatrienoylcarnitine + CoA in the endoplasmic reticulum. carnitine O-acetyltransferase (13,16,19-docosatrienoyl-CoA) (EC 2.3.1.7), encoded by CRAT.
- 10,13,16,19-docosatetraenoylcarnitine [cytosol] + L-carnitine [endoplasmic reticulum] ⇌ 10,13,16,19-docosatetraenoylcarnitine [endoplasmic reticulum] + L-carnitine [cytosol]. solute carrier (10,13,16,19-docosatetraenoylcarnitine), encoded by SLC22A5.
- 10,13,16,19-docosatetraenoyl-CoA + L-carnitine ⇌ 10,13,16,19-docosatetraenoylcarnitine + CoA in the endoplasmic reticulum. carnitine O-acetyltransferase (10,13,16,19-docosatetraenoyl-CoA) (EC 2.3.1.7), encoded by CRAT.
- 12,15,18,21-tetracosatetraenoylcarnitine [cytosol] + L-carnitine [endoplasmic reticulum] ⇌ 12,15,18,21-tetracosatetraenoylcarnitine [endoplasmic reticulum] + L-carnitine [cytosol]. solute carrier (12,15,18,21-tetracosatetraenoylcarnitine), encoded by SLC22A5.
- 12,15,18,21-tetracosatetraenoyl-CoA + L-carnitine ⇌ 12,15,18,21-tetracosatetraenoylcarnitine + CoA in the endoplasmic reticulum. carnitine O-acetyltransferase (12,15,18,21-tetracosatetraenoyl-CoA) (EC 2.3.1.7), encoded by CRAT.
- L-carnitine [cytosol] + linoleic-carnitine [endoplasmic reticulum] ⇌ L-carnitine [endoplasmic reticulum] + linoleic-carnitine [cytosol]. solute carrier (L-carnitine), encoded by SLC22A5. MetaNetX MNXR105419.
- CoA + linoleic-carnitine ⇌ L-carnitine + linoleoyl-CoA in the endoplasmic reticulum. palmitoyl-CoA:L-carnitine O-palmitoyltransferase (EC 2.3.1.7), encoded by CRAT. MetaNetX MNXR101105.
- gamma-linolenoylcarnitine [endoplasmic reticulum] + L-carnitine [cytosol] ⇌ gamma-linolenoylcarnitine [cytosol] + L-carnitine [endoplasmic reticulum]. solute carrier (gamma-linolenoylcarnitine), encoded by SLC22A5. MetaNetX MNXR155037.
- CoA + gamma-linolenoylcarnitine ⇌ gamma-linolenoyl-CoA + L-carnitine in the endoplasmic reticulum. carnitine O-acetyltransferase (gamma-linolenoylcarnitine) (EC 2.3.1.7), encoded by CRAT. MetaNetX MNXR101112.
- eicosatrienoylcarnitine [endoplasmic reticulum] + L-carnitine [cytosol] ⇌ eicosatrienoylcarnitine [cytosol] + L-carnitine [endoplasmic reticulum]. solute carrier (eicosatrienoylcarnitine), encoded by SLC22A5.
- CoA + eicosatrienoylcarnitine ⇌ dihomo-gamma-linolenoyl-CoA + L-carnitine in the endoplasmic reticulum. carnitine O-acetyltransferase (eicosatrienoylcarnitine) (EC 2.3.1.7), encoded by CRAT.
- arachidonyl-carnitine [endoplasmic reticulum] + L-carnitine [cytosol] ⇌ arachidonyl-carnitine [cytosol] + L-carnitine [endoplasmic reticulum]. solute carrier (arachidonyl-carnitine), encoded by SLC22A5. MetaNetX MNXR105421.
- arachidonyl-carnitine + CoA ⇌ arachidonoyl-CoA + L-carnitine in the endoplasmic reticulum. palmitoyl-CoA:L-carnitine O-palmitoyltransferase (EC 2.3.1.7), encoded by CRAT. MetaNetX MNXR96400.
- L-carnitine [cytosol] + docosatetraenoylcarnitine [endoplasmic reticulum] ⇌ L-carnitine [endoplasmic reticulum] + docosatetraenoylcarnitine [cytosol]. solute carrier (L-carnitine), encoded by SLC22A5. MetaNetX MNXR158597.
- (7Z,10Z,13Z,16Z)-docosatetraenoyl-CoA + L-carnitine ⇌ CoA + docosatetraenoylcarnitine in the endoplasmic reticulum. carnitine O-acetyltransferase ((7Z,10Z,13Z,16Z)-docosatetraenoyl-CoA) (EC 2.3.1.7), encoded by CRAT.
- (4Z,7Z,10Z,13Z,16Z)-docosapentaenoylcarnitine [cytosol] + L-carnitine [endoplasmic reticulum] ⇌ (4Z,7Z,10Z,13Z,16Z)-docosapentaenoylcarnitine [endoplasmic reticulum] + L-carnitine [cytosol]. solute carrier ((4Z,7Z,10Z,13Z,16Z)-docosapentaenoylcarnitine), encoded by SLC22A5. MetaNetX MNXR158597.
- (4Z,7Z,10Z,13Z,16Z)-docosapentaenoyl-CoA + L-carnitine ⇌ (4Z,7Z,10Z,13Z,16Z)-docosapentaenoylcarnitine + CoA in the endoplasmic reticulum. carnitine O-acetyltransferase ((4Z,7Z,10Z,13Z,16Z)-docosapentaenoyl-CoA) (EC 2.3.1.7), encoded by CRAT. MetaNetX MNXR97196.
- eicosadienoylcarnitine [endoplasmic reticulum] + L-carnitine [cytosol] ⇌ eicosadienoylcarnitine [cytosol] + L-carnitine [endoplasmic reticulum]. solute carrier (eicosadienoylcarnitine), encoded by SLC22A5. MetaNetX MNXR158599.
- (11Z,14Z)-eicosadienoyl-CoA + L-carnitine ⇌ CoA + eicosadienoylcarnitine in the endoplasmic reticulum. carnitine O-acetyltransferase ((11Z,14Z)-eicosadienoyl-CoA) (EC 2.3.1.7), encoded by CRAT. MetaNetX MNXR158598.
- (13Z,16Z)-docosadienoylcarnitine [cytosol] + L-carnitine [endoplasmic reticulum] ⇌ (13Z,16Z)-docosadienoylcarnitine [endoplasmic reticulum] + L-carnitine [cytosol]. solute carrier ((13Z,16Z)-docosadienoylcarnitine), encoded by SLC22A5.
- (13Z,16Z)-docosadienoyl-CoA + L-carnitine ⇌ (13Z,16Z)-docosadienoylcarnitine + CoA + H+ in the endoplasmic reticulum. carnitine O-acetyltransferase ((13Z,16Z)-docosadienoyl-CoA) (EC 2.3.1.7), encoded by CRAT.
- 10,13,16-docosatrienoylcarnitine [cytosol] + L-carnitine [endoplasmic reticulum] ⇌ 10,13,16-docosatrienoylcarnitine [endoplasmic reticulum] + L-carnitine [cytosol]. solute carrier (10,13,16-docosatrienoylcarnitine), encoded by SLC22A5.
- 10,13,16-docosatrienoyl-CoA + L-carnitine ⇌ 10,13,16-docosatrienoylcarnitine + CoA in the endoplasmic reticulum. carnitine O-acetyltransferase (10,13,16-docosatrienoyl-CoA) (EC 2.3.1.7), encoded by CRAT.
- CoA + tricosanoylcarnitine ⇌ L-carnitine + tricosanoyl-CoA in the cytosol. carnitine O-palmitoyltransferase (tricosanoylcarnitine) (EC 2.3.1.21), encoded by CPT1A or CPT1C or CPT1B.
- L-carnitine [cytosol] + tricosanoylcarnitine [endoplasmic reticulum] ⇌ L-carnitine [endoplasmic reticulum] + tricosanoylcarnitine [cytosol]. solute carrier (L-carnitine), encoded by SLC22A5.
- CoA + tricosanoylcarnitine ⇌ L-carnitine + tricosanoyl-CoA in the endoplasmic reticulum. carnitine O-acetyltransferase (tricosanoylcarnitine) (EC 2.3.1.7), encoded by CRAT.
- L-carnitine [cytosol] + tetracosanoylcarnitine [endoplasmic reticulum] ⇌ L-carnitine [endoplasmic reticulum] + tetracosanoylcarnitine [cytosol]. solute carrier (L-carnitine), encoded by SLC22A5.
- CoA + tetracosanoylcarnitine ⇌ L-carnitine + tetracosanoyl-CoA in the endoplasmic reticulum. carnitine O-acetyltransferase (tetracosanoylcarnitine) (EC 2.3.1.7), encoded by CRAT. MetaNetX MNXR101063.
- (15Z)-tetracosenoylcarnitine [cytosol] + L-carnitine [endoplasmic reticulum] ⇌ (15Z)-tetracosenoylcarnitine [endoplasmic reticulum] + L-carnitine [cytosol]. solute carrier ((15Z)-tetracosenoylcarnitine), encoded by SLC22A5.
- (15Z)-tetracosenoyl-CoA + L-carnitine ⇌ (15Z)-tetracosenoylcarnitine + CoA in the endoplasmic reticulum. carnitine O-acetyltransferase ((15Z)-tetracosenoyl-CoA) (EC 2.3.1.7), encoded by CRAT.
- CoA + tetracosanoylcarnitine ⇌ L-carnitine + tetracosanoyl-CoA in the cytosol. carnitine O-palmitoyltransferase (tetracosanoylcarnitine) (EC 2.3.1.21), encoded by CPT1A or CPT1C or CPT1B. MetaNetX MNXR101063.
- (15Z)-tetracosenoyl-CoA + L-carnitine ⇌ (15Z)-tetracosenoylcarnitine + CoA in the cytosol. carnitine O-palmitoyltransferase ((15Z)-tetracosenoyl-CoA) (EC 2.3.1.21), encoded by CPT1A or CPT1C or CPT1B.
- CoA + hexacosanoylcarnitine ⇌ hexacosanoyl-CoA + L-carnitine in the cytosol. carnitine O-palmitoyltransferase (hexacosanoylcarnitine) (EC 2.3.1.21), encoded by CPT1A or CPT1C or CPT1B. MetaNetX MNXR100616.
- hexacosanoylcarnitine [endoplasmic reticulum] + L-carnitine [cytosol] ⇌ hexacosanoylcarnitine [cytosol] + L-carnitine [endoplasmic reticulum]. solute carrier (hexacosanoylcarnitine), encoded by SLC22A5.
- CoA + hexacosanoylcarnitine ⇌ hexacosanoyl-CoA + L-carnitine in the endoplasmic reticulum. carnitine O-acetyltransferase (hexacosanoylcarnitine) (EC 2.3.1.7), encoded by CRAT. MetaNetX MNXR100616.
- hexacosenoylcarnitine [endoplasmic reticulum] + L-carnitine [cytosol] ⇌ hexacosenoylcarnitine [cytosol] + L-carnitine [endoplasmic reticulum]. solute carrier (hexacosenoylcarnitine), encoded by SLC22A5.
- CoA + hexacosenoylcarnitine ⇌ hexacosenoyl-CoA + L-carnitine in the cytosol. carnitine O-palmitoyltransferase (hexacosenoylcarnitine) (EC 2.3.1.21), encoded by CPT1A or CPT1C or CPT1B.
- (9Z,12Z,15Z,18Z,21Z)-tetracosapentaenoyl-CoA + L-carnitine ⇌ (9Z,12Z,15Z,18Z,21Z)-tetracosapentaenoylcarnitine + CoA in the cytosol. carnitine O-palmitoyltransferase ((9Z,12Z,15Z,18Z,21Z)-tetracosapentaenoyl-CoA) (EC 2.3.1.21), encoded by CPT1A or CPT1C or CPT1B. MetaNetX MNXR104785.
- (9Z,12Z,15Z,18Z,21Z)-tetracosapentaenoylcarnitine [cytosol] + L-carnitine [endoplasmic reticulum] ⇌ (9Z,12Z,15Z,18Z,21Z)-tetracosapentaenoylcarnitine [endoplasmic reticulum] + L-carnitine [cytosol]. solute carrier ((9Z,12Z,15Z,18Z,21Z)-tetracosapentaenoylcarnitine), encoded by SLC22A5.
- (9Z,12Z,15Z,18Z,21Z)-tetracosapentaenoyl-CoA + L-carnitine ⇌ (9Z,12Z,15Z,18Z,21Z)-tetracosapentaenoylcarnitine + CoA in the endoplasmic reticulum. carnitine O-acetyltransferase ((9Z,12Z,15Z,18Z,21Z)-tetracosapentaenoyl-CoA) (EC 2.3.1.7), encoded by CRAT. MetaNetX MNXR104785.
- (9Z,12Z,15Z,18Z)-tetracosatetraenoyl-CoA + L-carnitine ⇌ (9Z,12Z,15Z,18Z)-tetracosatetraenoylcarnitine + CoA in the cytosol. carnitine O-palmitoyltransferase ((9Z,12Z,15Z,18Z)-tetracosatetraenoyl-CoA) (EC 2.3.1.21), encoded by CPT1A or CPT1B.
- (9Z,12Z,15Z,18Z)-tetracosatetraenoylcarnitine [cytosol] + L-carnitine [endoplasmic reticulum] ⇌ (9Z,12Z,15Z,18Z)-tetracosatetraenoylcarnitine [endoplasmic reticulum] + L-carnitine [cytosol]. solute carrier ((9Z,12Z,15Z,18Z)-tetracosatetraenoylcarnitine), encoded by SLC22A5.
- (9Z,12Z,15Z,18Z)-tetracosatetraenoyl-CoA + L-carnitine ⇌ (9Z,12Z,15Z,18Z)-tetracosatetraenoylcarnitine + CoA in the endoplasmic reticulum. carnitine O-acetyltransferase ((9Z,12Z,15Z,18Z)-tetracosatetraenoyl-CoA) (EC 2.3.1.7), encoded by CRAT.
- (6Z,9Z,12Z,15Z,18Z)-tetracosapentaenoyl-CoA + L-carnitine ⇌ (6Z,9Z,12Z,15Z,18Z)-tetracosapentaenoylcarnitine + CoA in the cytosol. carnitine O-palmitoyltransferase ((6Z,9Z,12Z,15Z,18Z)-tetracosapentaenoyl-CoA) (EC 2.3.1.21), encoded by CPT1A or CPT1C or CPT1B. MetaNetX MNXR104789.
- (6Z,9Z,12Z,15Z,18Z)-tetracosapentaenoylcarnitine [cytosol] + L-carnitine [endoplasmic reticulum] ⇌ (6Z,9Z,12Z,15Z,18Z)-tetracosapentaenoylcarnitine [endoplasmic reticulum] + L-carnitine [cytosol]. solute carrier ((6Z,9Z,12Z,15Z,18Z)-tetracosapentaenoylcarnitine), encoded by SLC22A5.
- (6Z,9Z,12Z,15Z,18Z)-tetracosapentaenoyl-CoA + L-carnitine ⇌ (6Z,9Z,12Z,15Z,18Z)-tetracosapentaenoylcarnitine + CoA in the endoplasmic reticulum. carnitine O-acetyltransferase ((6Z,9Z,12Z,15Z,18Z)-tetracosapentaenoyl-CoA) (EC 2.3.1.7), encoded by CRAT. MetaNetX MNXR104789.
- (6Z,9Z,12Z,15Z,18Z,21Z)-tetracosahexaenoyl-CoA + L-carnitine ⇌ (6Z,9Z,12Z,15Z,18Z,21Z)-tetracosahexaenoylcarnitine + CoA in the cytosol. carnitine O-palmitoyltransferase (EC 2.3.1.21), encoded by CPT1A or CPT1C or CPT1B.
- (6Z,9Z,12Z,15Z,18Z,21Z)-tetracosahexaenoylcarnitine [cytosol] + L-carnitine [endoplasmic reticulum] ⇌ (6Z,9Z,12Z,15Z,18Z,21Z)-tetracosahexaenoylcarnitine [endoplasmic reticulum] + L-carnitine [cytosol]. solute carrier ((6Z,9Z,12Z,15Z,18Z,21Z)-tetracosahexaenoylcarnitine), encoded by SLC22A5.
- (6Z,9Z,12Z,15Z,18Z,21Z)-tetracosahexaenoyl-CoA + L-carnitine ⇌ (6Z,9Z,12Z,15Z,18Z,21Z)-tetracosahexaenoylcarnitine + CoA in the endoplasmic reticulum. carnitine O-acetyltransferase ((6Z,9Z,12Z,15Z,18Z,21Z)-tetracosahexaenoyl-CoA) (EC 2.3.1.7), encoded by CRAT.
- CoA + hexacosenoylcarnitine ⇌ hexacosenoyl-CoA + L-carnitine in the endoplasmic reticulum. carnitine O-acetyltransferase (hexacosenoylcarnitine) (EC 2.3.1.7), encoded by CRAT.

Subsystem: Carnitine shuttle (endoplasmic reticular)